iJN746 (SBRG/bigg_models): Exchange and demand reactions
Organism: Pseudomonas putida KT2440
107 reactions.

Boundary reactions, extracellular, leaves the system: Citrate; Choline sulfate; 2-Dehydro-3-deoxy-D-gluconate; 2-Dehydro-D-gluconate; 3,4-Dihydroxybenzoate; 3,4-Dihydroxy-trans-cinnamate; 3-Oxoadipate; 4-Aminobutanoate; 4-Hydroxybenzoate; trans-4-Hydroxycinnamate; Acetate; cis-Aconitate; 2-Oxoglutarate; L-Alanine; L-Arginine; L-Aspartate; Benzoate; Catechol; Choline; Coniferol; L-Carnitine; L-Cysteine; Decanoate (n-C10:0); Dodecanoate (n-C12:0); ethanesulfonate; Ferulate; D-Fructose; Fumarate; Gallic acid; D-Gluconate; L-Glutamate; Glycine; D-Glyceraldehyde; Glycine betaine; Glycerol; Glycolate; Hexadecanoate (n-C16:0); L-Histidine; Hexanoate (n-C6:0); Isocitrate; L-Isoleucine; Isethionic acid; D-Lactate; L-Lactate; L-Leucine; L-Lysine; m-Xylene; L-Malate; L-Methionine; methanesulfonate; Nicotinate; nickel; Nitrite; octanoate (n-C8:0); Ornithine; p-methyltoluene; Phenylacetic acid; pentanesulfonate; L-Phenylalanine; L-Proline; Putrescine; Quinate; D-Ribose; L-Serine; Spermidine; Succinate; Taurine; L-Threonine; Toluene; Thiosulfate; tetradecanoate (n-C14:0); L-Tyrosine; L-Valine; Vanillin; Vanillate.

Boundary reactions, extracellular, both ways: CO2; Co2+; Fe2+; D-Glucose; H2; H2O; H+; Bicarbonate; Sodium; Ammonium; O2; Phosphate; Sulfate.

Boundary reactions, cytosol, leaves the system: Aminoacetaldehyde; C10:0-Medium-chain length Polyhydroxyalkanoate.; C12:0-Medium-chain length Polyhydroxyalkanoate.; C12:1-Medium-chain length Polyhydroxyalkanoate.; C14:0-Medium-chain length Polyhydroxyalkanoate.; C14:1-Medium-chain length Polyhydroxyalkanoate.; C6:0-Medium-chain length Polyhydroxyalkanoate; C8:0-Medium-chain length Polyhydroxyalkanoate.; 5'-Deoxyadenosine; Formaldehyde; Medium-chain length Polyhydroxyalkanoate (Total); pentanal.

Boundary reactions, cytosol, both ways: 5-Methyltetrahydropteroyltri-L-glutamate; DNA 5-methylcytosine; DNA; Medium-chain length Polyhydroxyalkanoate growing.; Pyrroloquinoline-quinone; Reduced pyrroloquinoline-quinone; Tetrahydropteroyltri-L-glutamate.